Pathway: Fatty acid biosynthesis - Serratia fonticola DSM 4576
KEGG pathway sfw00061
Organism: Serratia fonticola DSM 4576 (Prokaryotes > Bacteria > Enterobacteria > Serratia)
The steps and any description are KEGG's general ones. This genome's genes are matched to them by orthology.
Class: Metabolism > Lipid metabolism

[Fatty acid biosynthesis, elongation (module M00083, complete in this genome)]
1) Acetyl-[acyl-carrier protein] + Malonyl-[acyl-carrier protein] => Acetoacetyl-[acp]. Acetyl-[acyl-carrier protein] + Malonyl-[acyl-carrier protein] <=> Acetoacetyl-[acp] + CO2 + Acyl-carrier protein (R04355, EC 2.3.1.179, 2.3.1.41). Catalysed by 3-oxoacyl-[acyl-carrier-protein] synthase I: WN53_26065; 3-oxoacyl-[acyl-carrier-protein] synthase II: WN53_19230, WN53_15590, WN53_18015, WN53_02135, WN53_12180.
2) Acetoacetyl-[acp] <=> (3R)-3-Hydroxybutanoyl-[acyl-carrier protein]. (3R)-3-Hydroxybutanoyl-[acyl-carrier protein] + NADP+ <=> Acetoacetyl-[acp] + NADPH + H+ (R04533, EC 1.1.1.100). Catalysed by 3-oxoacyl-[acyl-carrier protein] reductase: WN53_05085, WN53_05355, fabG (WN53_19220), WN53_02120, WN53_15605, WN53_03965, WN53_12195, WN53_21335, WN53_11455.
3) (3R)-3-Hydroxybutanoyl-[acyl-carrier protein] <=> But-2-enoyl-[acyl-carrier protein]. (3R)-3-Hydroxybutanoyl-[acyl-carrier protein] <=> But-2-enoyl-[acyl-carrier protein] + H2O (R04428, EC 4.2.1.59). Catalysed by 3-hydroxyacyl-[acyl-carrier protein] dehydratase / trans-2-decenoyl-[acyl-carrier protein] isomerase: WN53_18025; 3-hydroxyacyl-[acyl-carrier-protein] dehydratase: WN53_01690, WN53_21330.
4) But-2-enoyl-[acyl-carrier protein] <=> Butyryl-[acp]. Butyryl-[acp] + NAD+ <=> But-2-enoyl-[acyl-carrier protein] + NADH + H+ (R04429, EC 1.3.1.9). Catalysed by enoyl-[acyl-carrier protein] reductase / trans-2-enoyl-CoA reductase (NAD+): WN53_21550; enoyl-[acyl-carrier protein] reductase II: WN53_23780. Alternatively: Butyryl-[acp] + NADP+ <=> But-2-enoyl-[acyl-carrier protein] + NADPH + H+ (R04430, EC 1.3.1.104). Catalysed by enoyl-[acyl-carrier protein] reductase III: WN53_21285.
5) Butyryl-[acp] + Malonyl-[acyl-carrier protein] => 3-Oxohexanoyl-[acp]. Butyryl-[acp] + Malonyl-[acyl-carrier protein] <=> 3-Oxohexanoyl-[acp] + CO2 + Acyl-carrier protein (R04952, EC 2.3.1.179, 2.3.1.41). Catalysed by 3-oxoacyl-[acyl-carrier-protein] synthase I: WN53_26065; 3-oxoacyl-[acyl-carrier-protein] synthase II: WN53_19230, WN53_15590, WN53_18015, WN53_02135, WN53_12180.
6) 3-Oxohexanoyl-[acp] <=> (3R)-3-Hydroxyhexanoyl-[acyl-carrier protein]. (3R)-3-Hydroxyhexanoyl-[acyl-carrier protein] + NADP+ <=> 3-Oxohexanoyl-[acp] + NADPH + H+ (R04953, EC 1.1.1.100). Catalysed by 3-oxoacyl-[acyl-carrier protein] reductase: WN53_05085, WN53_05355, fabG, WN53_02120, WN53_15605, WN53_03965, WN53_12195, WN53_21335, WN53_11455.
7) (3R)-3-Hydroxyhexanoyl-[acyl-carrier protein] <=> trans-Hex-2-enoyl-[acp]. (3R)-3-Hydroxyhexanoyl-[acyl-carrier protein] <=> trans-Hex-2-enoyl-[acp] + H2O (R04954, EC 4.2.1.59). Catalysed by 3-hydroxyacyl-[acyl-carrier protein] dehydratase / trans-2-decenoyl-[acyl-carrier protein] isomerase: WN53_18025; 3-hydroxyacyl-[acyl-carrier-protein] dehydratase: WN53_01690, WN53_21330.
8) trans-Hex-2-enoyl-[acp] <=> Hexanoyl-[acp]. Hexanoyl-[acp] + NAD+ <=> trans-Hex-2-enoyl-[acp] + NADH + H+ (R04955, EC 1.3.1.9). Catalysed by enoyl-[acyl-carrier protein] reductase / trans-2-enoyl-CoA reductase (NAD+): WN53_21550; enoyl-[acyl-carrier protein] reductase II: WN53_23780. Alternatively: Hexanoyl-[acp] + NADP+ <=> trans-Hex-2-enoyl-[acp] + NADPH + H+ (R04956, EC 1.3.1.104). Catalysed by enoyl-[acyl-carrier protein] reductase III: WN53_21285.
9) Hexanoyl-[acp] + Malonyl-[acyl-carrier protein] => 3-Oxooctanoyl-[acp]. Hexanoyl-[acp] + Malonyl-[acyl-carrier protein] <=> 3-Oxooctanoyl-[acp] + CO2 + Acyl-carrier protein (R04957, EC 2.3.1.179, 2.3.1.41). Catalysed by 3-oxoacyl-[acyl-carrier-protein] synthase I: WN53_26065; 3-oxoacyl-[acyl-carrier-protein] synthase II: WN53_19230, WN53_15590, WN53_18015, WN53_02135, WN53_12180.
10) 3-Oxooctanoyl-[acp] <=> (3R)-3-Hydroxyoctanoyl-[acyl-carrier protein]. (3R)-3-Hydroxyoctanoyl-[acyl-carrier protein] + NADP+ <=> 3-Oxooctanoyl-[acp] + NADPH + H+ (R04536, EC 1.1.1.100). Catalysed by 3-oxoacyl-[acyl-carrier protein] reductase: WN53_05085, WN53_05355, fabG, WN53_02120, WN53_15605, WN53_03965, WN53_12195, WN53_21335, WN53_11455.
11) (3R)-3-Hydroxyoctanoyl-[acyl-carrier protein] <=> trans-Oct-2-enoyl-[acp]. (3R)-3-Hydroxyoctanoyl-[acyl-carrier protein] <=> trans-Oct-2-enoyl-[acp] + H2O (R04537, EC 4.2.1.59). Catalysed by 3-hydroxyacyl-[acyl-carrier protein] dehydratase / trans-2-decenoyl-[acyl-carrier protein] isomerase: WN53_18025; 3-hydroxyacyl-[acyl-carrier-protein] dehydratase: WN53_01690, WN53_21330.
12) trans-Oct-2-enoyl-[acp] <=> Octanoyl-[acp]. Octanoyl-[acp] + NAD+ <=> trans-Oct-2-enoyl-[acp] + NADH + H+ (R04958, EC 1.3.1.9). Catalysed by enoyl-[acyl-carrier protein] reductase / trans-2-enoyl-CoA reductase (NAD+): WN53_21550; enoyl-[acyl-carrier protein] reductase II: WN53_23780. Alternatively: Octanoyl-[acp] + NADP+ <=> trans-Oct-2-enoyl-[acp] + NADPH + H+ (R04959, EC 1.3.1.104). Catalysed by enoyl-[acyl-carrier protein] reductase III: WN53_21285.
13) Octanoyl-[acp] + Malonyl-[acyl-carrier protein] => 3-Oxodecanoyl-[acp]. Octanoyl-[acp] + Malonyl-[acyl-carrier protein] <=> 3-Oxodecanoyl-[acp] + CO2 + Acyl-carrier protein (R04960, EC 2.3.1.179, 2.3.1.41). Catalysed by 3-oxoacyl-[acyl-carrier-protein] synthase I: WN53_26065; 3-oxoacyl-[acyl-carrier-protein] synthase II: WN53_19230, WN53_15590, WN53_18015, WN53_02135, WN53_12180.
14) 3-Oxodecanoyl-[acp] <=> (3R)-3-Hydroxydecanoyl-[acyl-carrier protein]. (3R)-3-Hydroxydecanoyl-[acyl-carrier protein] + NADP+ <=> 3-Oxodecanoyl-[acp] + NADPH (R04534, EC 1.1.1.100). Catalysed by 3-oxoacyl-[acyl-carrier protein] reductase: WN53_05085, WN53_05355, fabG, WN53_02120, WN53_15605, WN53_03965, WN53_12195, WN53_21335, WN53_11455.
15) (3R)-3-Hydroxydecanoyl-[acyl-carrier protein] <=> trans-Dec-2-enoyl-[acp]. (3R)-3-Hydroxydecanoyl-[acyl-carrier protein] <=> trans-Dec-2-enoyl-[acp] + H2O (R04535, EC 4.2.1.59). Catalysed by 3-hydroxyacyl-[acyl-carrier protein] dehydratase / trans-2-decenoyl-[acyl-carrier protein] isomerase: WN53_18025; 3-hydroxyacyl-[acyl-carrier-protein] dehydratase: WN53_01690, WN53_21330.
16) trans-Dec-2-enoyl-[acp] <=> Decanoyl-[acp]. Decanoyl-[acp] + NAD+ <=> trans-Dec-2-enoyl-[acp] + NADH + H+ (R04961, EC 1.3.1.9). Catalysed by enoyl-[acyl-carrier protein] reductase / trans-2-enoyl-CoA reductase (NAD+): WN53_21550; enoyl-[acyl-carrier protein] reductase II: WN53_23780. Alternatively: Decanoyl-[acp] + NADP+ <=> trans-Dec-2-enoyl-[acp] + NADPH + H+ (R04962, EC 1.3.1.104). Catalysed by enoyl-[acyl-carrier protein] reductase III: WN53_21285.
17) Decanoyl-[acp] + Malonyl-[acyl-carrier protein] => 3-Oxododecanoyl-[acp]. Decanoyl-[acp] + Malonyl-[acyl-carrier protein] <=> 3-Oxododecanoyl-[acp] + CO2 + Acyl-carrier protein (R04963, EC 2.3.1.179, 2.3.1.41). Catalysed by 3-oxoacyl-[acyl-carrier-protein] synthase I: WN53_26065; 3-oxoacyl-[acyl-carrier-protein] synthase II: WN53_19230, WN53_15590, WN53_18015, WN53_02135, WN53_12180.
18) 3-Oxododecanoyl-[acp] <=> (3R)-3-Hydroxydodecanoyl-[acyl-carrier protein]. (3R)-3-Hydroxydodecanoyl-[acyl-carrier protein] + NADP+ <=> 3-Oxododecanoyl-[acp] + NADPH + H+ (R04964, EC 1.1.1.100). Catalysed by 3-oxoacyl-[acyl-carrier protein] reductase: WN53_05085, WN53_05355, fabG, WN53_02120, WN53_15605, WN53_03965, WN53_12195, WN53_21335, WN53_11455.
19) (3R)-3-Hydroxydodecanoyl-[acyl-carrier protein] <=> trans-Dodec-2-enoyl-[acp]. (3R)-3-Hydroxydodecanoyl-[acyl-carrier protein] <=> trans-Dodec-2-enoyl-[acp] + H2O (R04965, EC 4.2.1.59). Catalysed by 3-hydroxyacyl-[acyl-carrier protein] dehydratase / trans-2-decenoyl-[acyl-carrier protein] isomerase: WN53_18025; 3-hydroxyacyl-[acyl-carrier-protein] dehydratase: WN53_01690, WN53_21330.
20) trans-Dodec-2-enoyl-[acp] <=> Dodecanoyl-[acyl-carrier protein]. Dodecanoyl-[acyl-carrier protein] + NAD+ <=> trans-Dodec-2-enoyl-[acp] + NADH + H+ (R04724, EC 1.3.1.9). Catalysed by enoyl-[acyl-carrier protein] reductase / trans-2-enoyl-CoA reductase (NAD+): WN53_21550; enoyl-[acyl-carrier protein] reductase II: WN53_23780. Alternatively: Dodecanoyl-[acyl-carrier protein] + NADP+ <=> trans-Dodec-2-enoyl-[acp] + NADPH + H+ (R04725, EC 1.3.1.104). Catalysed by enoyl-[acyl-carrier protein] reductase III: WN53_21285.
21) Dodecanoyl-[acyl-carrier protein] + Malonyl-[acyl-carrier protein] => 3-Oxotetradecanoyl-[acp]. Dodecanoyl-[acyl-carrier protein] + Malonyl-[acyl-carrier protein] <=> 3-Oxotetradecanoyl-[acp] + CO2 + Acyl-carrier protein (R04726, EC 2.3.1.179, 2.3.1.41). Catalysed by 3-oxoacyl-[acyl-carrier-protein] synthase I: WN53_26065; 3-oxoacyl-[acyl-carrier-protein] synthase II: WN53_19230, WN53_15590, WN53_18015, WN53_02135, WN53_12180.
22) 3-Oxotetradecanoyl-[acp] <=> (3R)-3-Hydroxytetradecanoyl-[acyl-carrier protein]. (3R)-3-Hydroxytetradecanoyl-[acyl-carrier protein] + NADP+ <=> 3-Oxotetradecanoyl-[acp] + NADPH + H+ (R04566, EC 1.1.1.100). Catalysed by 3-oxoacyl-[acyl-carrier protein] reductase: WN53_05085, WN53_05355, fabG, WN53_02120, WN53_15605, WN53_03965, WN53_12195, WN53_21335, WN53_11455.
23) (3R)-3-Hydroxytetradecanoyl-[acyl-carrier protein] <=> trans-Tetradec-2-enoyl-[acp]. (3R)-3-Hydroxytetradecanoyl-[acyl-carrier protein] <=> trans-Tetradec-2-enoyl-[acp] + H2O (R04568, EC 4.2.1.59). Catalysed by 3-hydroxyacyl-[acyl-carrier protein] dehydratase / trans-2-decenoyl-[acyl-carrier protein] isomerase: WN53_18025; 3-hydroxyacyl-[acyl-carrier-protein] dehydratase: WN53_01690, WN53_21330.
24) trans-Tetradec-2-enoyl-[acp] <=> Tetradecanoyl-[acp]. Tetradecanoyl-[acp] + NAD+ <=> trans-Tetradec-2-enoyl-[acp] + NADH + H+ (R04966, EC 1.3.1.9). Catalysed by enoyl-[acyl-carrier protein] reductase / trans-2-enoyl-CoA reductase (NAD+): WN53_21550; enoyl-[acyl-carrier protein] reductase II: WN53_23780. Alternatively: Tetradecanoyl-[acp] + NADP+ <=> trans-Tetradec-2-enoyl-[acp] + NADPH + H+ (R04967, EC 1.3.1.104). Catalysed by enoyl-[acyl-carrier protein] reductase III: WN53_21285.
25) Tetradecanoyl-[acp] + Malonyl-[acyl-carrier protein] => 3-Oxohexadecanoyl-[acp]. Tetradecanoyl-[acp] + Malonyl-[acyl-carrier protein] <=> 3-Oxohexadecanoyl-[acp] + CO2 + Acyl-carrier protein (R04968, EC 2.3.1.179, 2.3.1.41). Catalysed by 3-oxoacyl-[acyl-carrier-protein] synthase I: WN53_26065; 3-oxoacyl-[acyl-carrier-protein] synthase II: WN53_19230, WN53_15590, WN53_18015, WN53_02135, WN53_12180.
26) 3-Oxohexadecanoyl-[acp] <=> (3R)-3-Hydroxypalmitoyl-[acyl-carrier protein]. (3R)-3-Hydroxypalmitoyl-[acyl-carrier protein] + NADP+ <=> 3-Oxohexadecanoyl-[acp] + NADPH + H+ (R04543, EC 1.1.1.100). Catalysed by 3-oxoacyl-[acyl-carrier protein] reductase: WN53_05085, WN53_05355, fabG, WN53_02120, WN53_15605, WN53_03965, WN53_12195, WN53_21335, WN53_11455.
27) (3R)-3-Hydroxypalmitoyl-[acyl-carrier protein] <=> trans-Hexadec-2-enoyl-[acp]. (3R)-3-Hydroxypalmitoyl-[acyl-carrier protein] <=> trans-Hexadec-2-enoyl-[acp] + H2O (R04544, EC 4.2.1.59). Catalysed by 3-hydroxyacyl-[acyl-carrier protein] dehydratase / trans-2-decenoyl-[acyl-carrier protein] isomerase: WN53_18025; 3-hydroxyacyl-[acyl-carrier-protein] dehydratase: WN53_01690, WN53_21330.
28) trans-Hexadec-2-enoyl-[acp] <=> Hexadecanoyl-[acp]. Hexadecanoyl-[acp] + NAD+ <=> trans-Hexadec-2-enoyl-[acp] + NADH + H+ (R04969, EC 1.3.1.9). Catalysed by enoyl-[acyl-carrier protein] reductase / trans-2-enoyl-CoA reductase (NAD+): WN53_21550; enoyl-[acyl-carrier protein] reductase II: WN53_23780. Alternatively: Hexadecanoyl-[acp] + NADP+ <=> trans-Hexadec-2-enoyl-[acp] + NADPH + H+ (R04970, EC 1.3.1.104). Catalysed by enoyl-[acyl-carrier protein] reductase III: WN53_21285.

[Fatty acid biosynthesis, initiation (module M00082, complete in this genome)]
1) Acetyl-CoA <=> Malonyl-CoA. ATP + Acetyl-CoA + HCO3- <=> ADP + Orthophosphate + Malonyl-CoA (R00742, EC 6.4.1.2). Catalysed by acetyl-CoA carboxylase, biotin carboxylase subunit: WN53_05195; acetyl-CoA carboxylase carboxyl transferase subunit alpha: WN53_01665; acetyl-CoA carboxylase carboxyl transferase subunit beta: WN53_25905; acetyl-CoA carboxylase biotin carboxyl carrier protein: WN53_05190.
2) Malonyl-CoA => Malonyl-[acyl-carrier protein]. Malonyl-CoA + Acyl-carrier protein <=> CoA + Malonyl-[acyl-carrier protein] (R01626, EC 2.3.1.39). Catalysed by [acyl-carrier-protein] S-malonyltransferase: WN53_19215, WN53_21270.
3) From the substrate of step 1: Acetyl-CoA => Acetyl-[acyl-carrier protein]. Reaction R01624. No gene is listed for this step.
4) Acetyl-[acyl-carrier protein] + Malonyl-[acyl-carrier protein] => Acetoacetyl-[acp]. Reaction R04355 (WN53_26065, WN53_19230, WN53_15590, WN53_18015, WN53_02135, WN53_12180), as in step 1 of module M00083.
* Alternative to steps 3-4: Acetyl-CoA + Malonyl-[acyl-carrier protein] => Acetoacetyl-[acp]. Acetyl-CoA + Malonyl-[acyl-carrier protein] <=> Acetoacetyl-[acp] + CoA + CO2 (R10707, EC 2.3.1.180). Catalysed by 3-oxoacyl-[acyl-carrier-protein] synthase III: WN53_19210, WN53_23660.

[Further reactions]
* Hexadecanoic acid => Palmitoyl-CoA. ATP + Hexadecanoic acid + CoA <=> AMP + Palmitoyl-CoA + Diphosphate (R01280, EC 6.2.1.3). Catalysed by long-chain-fatty-acid---CoA ligase: WN53_05070, WN53_11990, WN53_22535, WN53_04460.
* Acyl-[acyl-carrier protein] + Malonyl-[acyl-carrier protein] => 3-Oxoacyl-[acyl-carrier protein]. Acyl-[acyl-carrier protein] + Malonyl-[acyl-carrier protein] <=> 3-Oxoacyl-[acyl-carrier protein] + CO2 + Acyl-carrier protein (R02768, EC 2.3.1.179, 2.3.1.41). Catalysed by 3-oxoacyl-[acyl-carrier-protein] synthase I: WN53_26065; 3-oxoacyl-[acyl-carrier-protein] synthase II: WN53_19230, WN53_15590, WN53_18015, WN53_02135, WN53_12180.
* 3-Oxoacyl-[acyl-carrier protein] <=> (3R)-3-Hydroxyacyl-[acyl-carrier protein]. (3R)-3-Hydroxyacyl-[acyl-carrier protein] + NADP+ <=> 3-Oxoacyl-[acyl-carrier protein] + NADPH + H+ (R02767, EC 1.1.1.100). Catalysed by 3-oxoacyl-[acyl-carrier protein] reductase: WN53_05085, WN53_05355, fabG, WN53_02120, WN53_15605, WN53_03965, WN53_12195, WN53_21335, WN53_11455.
* (3R)-3-Hydroxyacyl-[acyl-carrier protein] <=> trans-2,3-Dehydroacyl-[acyl-carrier protein]. (3R)-3-Hydroxyacyl-[acyl-carrier protein] <=> trans-2,3-Dehydroacyl-[acyl-carrier protein] + H2O (R10208, EC 4.2.1.59). Catalysed by 3-hydroxyacyl-[acyl-carrier protein] dehydratase / trans-2-decenoyl-[acyl-carrier protein] isomerase: WN53_18025; 3-hydroxyacyl-[acyl-carrier-protein] dehydratase: WN53_01690, WN53_21330.
* trans-2,3-Dehydroacyl-[acyl-carrier protein] <=> Acyl-[acyl-carrier protein]. Acyl-[acyl-carrier protein] + NAD+ <=> trans-2,3-Dehydroacyl-[acyl-carrier protein] + NADH + H+ (R01403, EC 1.3.1.9). Catalysed by enoyl-[acyl-carrier protein] reductase / trans-2-enoyl-CoA reductase (NAD+): WN53_21550; enoyl-[acyl-carrier protein] reductase II: WN53_23780.
* trans-2,3-Dehydroacyl-[acyl-carrier protein] <=> Acyl-[acyl-carrier protein]. Acyl-[acyl-carrier protein] + NADP+ <=> trans-2,3-Dehydroacyl-[acyl-carrier protein] + NADPH + H+ (R01404, EC 1.3.1.104). Catalysed by enoyl-[acyl-carrier protein] reductase III: WN53_21285.
* Hexadecanoyl-[acp] + Malonyl-[acyl-carrier protein] => 3-Oxostearoyl-[acp]. Hexadecanoyl-[acp] + Malonyl-[acyl-carrier protein] <=> 3-Oxostearoyl-[acp] + Acyl-carrier protein + CO2 (R07762, EC 2.3.1.179, 2.3.1.41). Catalysed by 3-oxoacyl-[acyl-carrier-protein] synthase I: WN53_26065; 3-oxoacyl-[acyl-carrier-protein] synthase II: WN53_19230, WN53_15590, WN53_18015, WN53_02135, WN53_12180.
* 3-Oxostearoyl-[acp] <=> (3R)-3-Hydroxyoctadecanoyl-[acyl-carrier protein]. 3-Oxostearoyl-[acp] + NADPH + H+ <=> (3R)-3-Hydroxyoctadecanoyl-[acyl-carrier protein] + NADP+ (R07763, EC 1.1.1.100). Catalysed by 3-oxoacyl-[acyl-carrier protein] reductase: WN53_05085, WN53_05355, fabG, WN53_02120, WN53_15605, WN53_03965, WN53_12195, WN53_21335, WN53_11455.
* (3R)-3-Hydroxyoctadecanoyl-[acyl-carrier protein] <=> (2E)-Octadecenoyl-[acp]. (3R)-3-Hydroxyoctadecanoyl-[acyl-carrier protein] <=> (2E)-Octadecenoyl-[acp] + H2O (R07764, EC 2.3.1.-, 4.2.1.-). Catalysed by 3-hydroxyacyl-[acyl-carrier-protein] dehydratase: WN53_01690, WN53_21330.
* (2E)-Octadecenoyl-[acp] <=> Octadecanoyl-[acyl-carrier protein]. (2E)-Octadecenoyl-[acp] + NADH + H+ <=> Octadecanoyl-[acyl-carrier protein] + NAD+ (R07765, EC 1.3.1.9). Catalysed by enoyl-[acyl-carrier protein] reductase II: WN53_23780.
* trans-Dec-2-enoyl-[acp] <=> cis-Dec-3-enoyl-[acp] (R07639, EC 5.3.3.14). Catalysed by 3-hydroxyacyl-[acyl-carrier protein] dehydratase / trans-2-decenoyl-[acyl-carrier protein] isomerase: WN53_18025.
* Long-chain fatty acid => Long-chain acyl-CoA. ATP + Long-chain fatty acid + CoA <=> AMP + Diphosphate + Long-chain acyl-CoA (R00390, EC 6.2.1.3). Catalysed by long-chain-fatty-acid---CoA ligase: WN53_05070, WN53_11990, WN53_22535, WN53_04460.

[Other genes on the map]
* WN53_19225: acyl carrier protein [K02078]
* WN53_02125: acyl carrier protein [K02078]
* WN53_15600: acyl carrier protein [K02078]
* WN53_12190: acyl carrier protein [K02078]
* WN53_21325: acyl carrier protein [K02078]
* WN53_18315: hypothetical protein [K02078]

[Modules complete in this genome]
* beta-Oxidation, acyl-CoA synthesis (M00086)
* Fatty acid biosynthesis, initiation (M00082)
* Fatty acid biosynthesis, elongation (M00083)
